Retinol metabolism in Lentilactobacillus parabuchneri
Subsystem of Lactobacillus parabuchneri strain FAM23166 (Tjmoutinho/Lactobacillus), a genome-scale metabolic model of Lentilactobacillus parabuchneri. It holds 4 reactions and 6 genes.
The model file names no subsystems; reactions are grouped by the subsystem or pathway that their identifiers have in BiGG, VMH, KEGG or MetaCyc, so a group may be only a fragment of its pathway.

1. Palmitoyl-CoA:retinol O-acyltransferase (rxn01701_c), EC 2.3.1.76
   Palmitoyl-CoA + Retinol <=> CoA + Retinol palmitate  (cytosol)
   Genes: 152331_._23_._peg_._2038

2. Acyl-CoA:retinol O-acyltransferase (rxn06160_c), EC 2.3.1.76
   Retinol + Acyl-CoA <=> CoA + H+ + Retinyl ester  (cytosol)
   Genes: 152331_._23_._peg_._2038

3. Retinol:NAD+ oxidoreductase (rxn01530_c), EC 1.1.1.1, 1.1.1.105
   NAD + Retinol <=> NADH + H+ + Retinal  (cytosol)
   Genes: 152331_._23_._peg_._1181 or 152331_._23_._peg_._1556 or 152331_._23_._peg_._2022 or 152331_._23_._peg_._2234 or 152331_._23_._peg_._95

4. Palmitoyl-CoA:retinol O-acyltransferase (rxn11892_c), EC 2.3.1.76
   Palmitoyl-CoA + 11-cis-Retinol <=> CoA + 11-cis-Retinyl palmitate  (cytosol)
   Genes: 152331_._23_._peg_._2038